One subsystem of AGORA 1.03 Bifidobacterium animalis lactis Bi-07, a genome-scale metabolic model of Bifidobacterium animalis lactis Bi-07: 8 reactions and 7 genes.

reaction | equation | compartment | EC | gene rule | PMID
Hexosaminidase | N,N-diacetylchitobiose + H2O <=> 2 N-acetyl-D-glucosamine | cytosol | 3.2.1.52 | 742729.5.peg.1030 | -
N-Acetylglucosamine 2-Epimerase | N-acetyl-D-glucosamine <=> N-acetyl-D-mannosamine | cytosol | 5.1.3.8 | 742729.5.peg.157 | -
Glutamine-Fructose-6-Phosphate Transaminase | D-Fructose 6-phosphate + L-glutamine => D-Glucosamine 6-phosphate + L-glutamate(1-) | cytosol | 2.6.1.16 | 742729.5.peg.567 | -
UDP-N-Acetylglucosamine Diphosphorylase | N-Acetyl-D-glucosamine 1-phosphate + H+ + UTP => Diphosphate + UDP-N-acetyl-alpha-D-glucosamine(2-) | cytosol | 2.7.7.23 | 742729.5.peg.757 | -
UDP-N-Acetylglucosamine 4-Epimerase | UDP-N-acetyl-alpha-D-glucosamine(2-) <=> UDP-N-acetyl-D-galactosamine(2-) | cytosol | 5.1.3.2, 5.1.3.7 | 742729.5.peg.471 | -
UDP-N-acetylglucosamine acyltransferase | (R)-3-Hydroxytetradecanoyl-[acyl-carrier protein] + UDP-N-acetyl-alpha-D-glucosamine(2-) <=> acyl carrier protein + UDP-3-O-(3-hydroxytetradecanoyl)-N-acetylglucosamine | cytosol | 2.3.1.129 | - | -
UDP-N-acetylglucosamine 1-carboxyvinyltransferase (EC 2.5.1.7) | Phosphoenolpyruvate + UDP-N-acetyl-alpha-D-glucosamine(2-) <=> phosphate + UDP-N-acetyl-3-O-(1-carboxyvinyl)-D-glucosamine | cytosol | 2.5.1.7 | 742729.5.peg.252 | -
UDPgalactopyranose mutase | UDP-D-galactose(2-) => UDP-D-galacto-1,4-furanose | cytosol | 5.4.99.9 | 742729.5.peg.1503 | -

Genes: 742729.5.peg.157, 742729.5.peg.1030, 742729.5.peg.567, 742729.5.peg.471, 742729.5.peg.252, 742729.5.peg.757, 742729.5.peg.1503

Subsystem: Aminosugar metabolism